Inositol phosphate metabolism - Streptococcus mutans GS-5 (serotype c)
KEGG pathway smut00562
Organism: Streptococcus mutans GS-5 (serotype c) (Prokaryotes > Bacteria > Bacilli > Streptococcus)
Derived from the reference map by orthology, which does not show that the pathway is active here.
Class: Metabolism > Carbohydrate metabolism

[Reactions]
* 1D-myo-Inositol 3-phosphate => myo-Inositol. 1D-myo-Inositol 3-phosphate + H2O <=> myo-Inositol + Orthophosphate (R01187, EC 3.1.3.25). Catalysed by myo-inositol-1(or 4)-monophosphatase: SMUGS5_05065.
* Inositol 1-phosphate => myo-Inositol. Inositol 1-phosphate + H2O <=> myo-Inositol + Orthophosphate (R01185, EC 3.1.3.25). Catalysed by myo-inositol-1(or 4)-monophosphatase: SMUGS5_05065.
* Glycerone phosphate => D-Glyceraldehyde 3-phosphate. D-Glyceraldehyde 3-phosphate <=> Glycerone phosphate (R01015, EC 5.3.1.1). Catalysed by triosephosphate isomerase (TIM): tpiA (SMUGS5_03150).
* myo-Inositol 4-phosphate => myo-Inositol. myo-Inositol 4-phosphate + H2O <=> myo-Inositol + Orthophosphate (R01186, EC 3.1.3.25). Catalysed by myo-inositol-1(or 4)-monophosphatase: SMUGS5_05065.
